One subsystem of KBase model GCF_000300005.1, a genome-scale metabolic model of Alloalcanivorax dieselolei B5: 36 reactions and 63 genes.
The model file names no subsystems; reactions are grouped by the subsystem or pathway that their identifiers have in BiGG, VMH, KEGG or MetaCyc, so a group may be only a fragment of its pathway.

1. Butyryl-[acyl-carrier protein]:malonyl-CoA C-acyltransferase(decarboxylating, oxoacyl- and enoyl-reducing and thioester-hydrolysing), EC 1.3.1.10
   NADPH + 2 H+ + But-2-enoyl-[acyl-carrier protein] → NADP + Butyryl-ACP  (cytosol)
   Genes: B5T_RS16085
   KEGG R04430

2. butyryl-[acyl-carrier protein]:malonyl-[acyl-carrier-protein] C-acyltransferase (decarboxylating), EC 2.3.1.179, 2.3.1.180, 2.3.1.41
   Butyryl-ACP + Malonyl-acyl-carrierprotein- → CO2 + 3-Oxohexanoyl-[acp] + ACP  (cytosol)
   Genes: (B5T_RS13485 and B5T_RS16675 and B5T_RS12265) or B5T_RS07595
   KEGG R04952

3. (3R)-3-Hydroxyhexanoyl-[acyl-carrier-protein]:NADP+ oxidoreductase, EC 1.1.1.100, 2.3.1.85, 2.3.1.86
   NADP + D-3-Hydroxyhexanoyl-[acp] ⇌ NADPH + 3-Oxohexanoyl-[acp]  (cytosol)
   Genes: B5T_RS07150 and B5T_RS14585 and B5T_RS14970 and B5T_RS02510 and B5T_RS18535 and B5T_RS17370 and B5T_RS07990 and B5T_RS21385 and B5T_RS14095 and B5T_RS07985 and B5T_RS08115 and B5T_RS13495 and B5T_RS10130 and B5T_RS04685 and B5T_RS20980 and B5T_RS19600 and B5T_RS08020
   KEGG R04953

4. [Acyl-carrier-protein] acetyltransferase
   CoA + H+ + hexadecanoyl-acp ⇌ Palmitoyl-CoA + ACP  (cytosol)
   Genes: B5T_RS13500

5. Malonyl-CoA:[acyl-carrier-protein] S-malonyltransferase, EC 2.3.1.39, 2.3.1.85, 2.3.1.86
   H+ + Malonyl-CoA + ACP ⇌ CoA + Malonyl-acyl-carrierprotein-  (cytosol)
   Genes: B5T_RS13500
   KEGG R01626

6. hexanoyl-[acyl-carrier protein]:malonyl-[acyl-carrier-protein] C-acyltransferase (decarboxylating), EC 2.3.1.179, 2.3.1.180, 2.3.1.41
   H+ + Hexanoyl-ACP + Malonyl-acyl-carrierprotein- → CO2 + 3-oxooctanoyl-acp + ACP  (cytosol)
   Genes: (B5T_RS13485 and B5T_RS16675 and B5T_RS12265) or B5T_RS07595
   KEGG R04957

7. (3R)-3-Hydroxyoctanoyl-[acyl-carrier-protein]:NADP+ oxidoreductase, EC 1.1.1.100, 2.3.1.85, 2.3.1.86
   NADP + (R)-3-Hydroxyoctanoyl-[acyl-carrier protein] ⇌ NADPH + H+ + 3-oxooctanoyl-acp  (cytosol)
   Genes: B5T_RS07150 and B5T_RS14585 and B5T_RS14970 and B5T_RS02510 and B5T_RS18535 and B5T_RS17370 and B5T_RS07990 and B5T_RS21385 and B5T_RS14095 and B5T_RS07985 and B5T_RS08115 and B5T_RS13495 and B5T_RS10130 and B5T_RS04685 and B5T_RS20980 and B5T_RS19600 and B5T_RS08020
   KEGG R04536

8. acetyl-CoA:[acyl-carrier-protein] S-acetyltransferase, EC 2.3.1.179, 2.3.1.180, 2.3.1.38
   Acetyl-CoA + ACP ⇌ CoA + Acetyl-ACP  (cytosol)
   Genes: B5T_RS13485 and B5T_RS16675 and B5T_RS12265
   KEGG R01624

9. Acyl-[acyl-carrier-protein]:malonyl-[acyl-carrier-protein] C-acyltransferase (decarboxylating), EC 2.3.1.179, 2.3.1.180, 2.3.1.41
   Malonyl-acyl-carrierprotein- + Acetyl-ACP → CO2 + Acetoacetyl-ACP + ACP  (cytosol)
   Genes: (B5T_RS13485 and B5T_RS16675 and B5T_RS12265) or B5T_RS07595
   KEGG R04355

10. (3R)-3-Hydroxybutanoyl-[acyl-carrier protein]:NADP+ oxidoreductase, EC 1.1.1.100, 2.3.1.85, 2.3.1.86
   NADP + (R)-3-Hydroxybutanoyl-[acyl-carrier protein] ⇌ NADPH + Acetoacetyl-ACP  (cytosol)
   Genes: B5T_RS07150 and B5T_RS14585 and B5T_RS14970 and B5T_RS02510 and B5T_RS18535 and B5T_RS17370 and B5T_RS07990 and B5T_RS21385 and B5T_RS14095 and B5T_RS07985 and B5T_RS08115 and B5T_RS13495 and B5T_RS10130 and B5T_RS04685 and B5T_RS20980 and B5T_RS19600 and B5T_RS08020
   KEGG R04533

11. fatty-acyl-ACP synthase (n-C14:0ACP), mitochondrial
   H2O + 2 NADP + CO2 + Myristoyl-ACP + ACP → 2 NADPH + 2 H+ + Dodecanoyl-ACP + Malonyl-acyl-carrierprotein-  (cytosol)

12. dodecanoyl-[acyl-carrier-protein]:malonyl-[acyl-carrier-protein] C-acyltransferase (decarboxylating), EC 2.3.1.179, 2.3.1.180, 2.3.1.41
   Dodecanoyl-ACP + Malonyl-acyl-carrierprotein- → CO2 + 3-oxotetradecanoyl-acp + ACP  (cytosol)
   Genes: (B5T_RS13485 and B5T_RS16675 and B5T_RS12265) or B5T_RS07595
   KEGG R04726

13. (3R)-3-Hydroxytetradecanoyl-[acyl-carrier-protein]:NADP+ oxidoreductase, EC 1.1.1.100, 2.3.1.85, 2.3.1.86
   NADP + HMA ⇌ NADPH + 3-oxotetradecanoyl-acp  (cytosol)
   Genes: B5T_RS07150 and B5T_RS14585 and B5T_RS14970 and B5T_RS02510 and B5T_RS18535 and B5T_RS04685 and B5T_RS17370 and B5T_RS07990 and B5T_RS14095 and B5T_RS07985 and B5T_RS08115 and B5T_RS13495 and B5T_RS10130 and B5T_RS21385 and B5T_RS20980 and B5T_RS19600 and B5T_RS08020
   KEGG R04566

14. Decanoyl-[acyl-carrier protein]:malonyl-[acyl-carrier-protein] C-acyltransferase (decarboxylating), EC 2.3.1.179, 2.3.1.180, 2.3.1.41
   Decanoyl-ACP + Malonyl-acyl-carrierprotein- → CO2 + 3-oxododecanoyl-acp + ACP  (cytosol)
   Genes: (B5T_RS13485 and B5T_RS16675 and B5T_RS12265) or B5T_RS07595
   KEGG R04963

15. (3R)-3-Hydroxydodecanoyl-[acyl-carrier-protein]:NADP+ oxidoreductase, EC 1.1.1.100, 2.3.1.85, 2.3.1.86
   NADP + D-3-Hydroxydodecanoyl-[acp] ⇌ NADPH + 3-oxododecanoyl-acp  (cytosol)
   Genes: B5T_RS07150 and B5T_RS14585 and B5T_RS14970 and B5T_RS02510 and B5T_RS18535 and B5T_RS17370 and B5T_RS07990 and B5T_RS21385 and B5T_RS14095 and B5T_RS07985 and B5T_RS08115 and B5T_RS13495 and B5T_RS10130 and B5T_RS04685 and B5T_RS20980 and B5T_RS19600 and B5T_RS08020
   KEGG R04964

16. Tetradecanoyl-[acyl-carrier protein]:malonyl-[acyl-carrier-protein] C-acyltransferase (decarboxylating), EC 2.3.1.179, 2.3.1.180, 2.3.1.41
   Myristoyl-ACP + Malonyl-acyl-carrierprotein- → CO2 + 3-oxohexadecanoyl-acp + ACP  (cytosol)
   Genes: (B5T_RS13485 and B5T_RS16675 and B5T_RS12265) or B5T_RS07595
   KEGG R04968

17. (3R)-3-Hydroxypalmitoyl-[acyl-carrier-protein]:NADP+ oxidoreductase, EC 1.1.1.100, 2.3.1.85, 2.3.1.86
   NADP + R-3-hydroxypalmitoyl-acyl-carrierprotein- ⇌ NADPH + 3-oxohexadecanoyl-acp  (cytosol)
   Genes: B5T_RS07150 and B5T_RS14585 and B5T_RS14970 and B5T_RS02510 and B5T_RS18535 and B5T_RS17370 and B5T_RS04685 and B5T_RS07990 and B5T_RS14095 and B5T_RS07985 and B5T_RS08115 and B5T_RS13495 and B5T_RS10130 and B5T_RS21385 and B5T_RS20980 and B5T_RS19600 and B5T_RS08020
   KEGG R04543

18. Octanoyl-[acyl-carrier protein]:malonyl-[acyl-carrier-protein] C-acyltransferase (decarboxylating), EC 2.3.1.179, 2.3.1.180, 2.3.1.41
   Octanoyl-ACP + Malonyl-acyl-carrierprotein- → CO2 + 3-oxodecanoyl-acp + ACP  (cytosol)
   Genes: (B5T_RS13485 and B5T_RS16675 and B5T_RS12265) or B5T_RS07595
   KEGG R04960

19. (3R)-3-Hydroxydecanoyl-[acyl-carrier-protein]:NADP+ oxidoreductase, EC 1.1.1.100, 2.3.1.85, 2.3.1.86
   NADP + (R)-3-Hydroxydecanoyl-[acyl-carrier protein] ⇌ NADPH + H+ + 3-oxodecanoyl-acp  (cytosol)
   Genes: B5T_RS07150 and B5T_RS14585 and B5T_RS14970 and B5T_RS02510 and B5T_RS18535 and B5T_RS17370 and B5T_RS07990 and B5T_RS21385 and B5T_RS14095 and B5T_RS07985 and B5T_RS08115 and B5T_RS13495 and B5T_RS10130 and B5T_RS04685 and B5T_RS20980 and B5T_RS19600 and B5T_RS08020
   KEGG R04534

20. biotin-carboxyl-carrier-protein:carbon-dioxide ligase (ADP-forming), EC 6.3.4.14
   ATP + H2CO3 + Holo-[carboxylase] ⇌ ADP + Phosphate + H+ + Carboxybiotin-carboxyl-carrier protein  (cytosol)
   Genes: B5T_RS18880 and B5T_RS05010 and B5T_RS02395 and B5T_RS05015 and B5T_RS10695
   KEGG R04385

21. Dodecanoyl-[acyl-carrier protein]:malonyl-CoA C-acyltransferase(decarboxylating, oxoacyl- and enoyl-reducing), EC 1.3.1.9, 2.3.1.86
   NADH + 2 H+ + (2E)-Dodecenoyl-[acp] → NAD + Dodecanoyl-ACP  (cytosol)
   Genes: B5T_RS11715
   KEGG R04724

22. Tetradecanoyl-[acyl-carrier protein]:malonyl-CoA C-acyltransferase(decarboxylating, oxoacyl- and enoyl-reducing and thioester-hydrolysing), EC 1.3.1.10, 2.3.1.85
   NADPH + 2 H+ + (2E)-Tetradecenoyl-[acp] → NADP + Myristoyl-ACP  (cytosol)
   Genes: B5T_RS16085
   KEGG R04967

23. Decanoyl-[acyl-carrier protein]:malonyl-CoA C-acyltransferase(decarboxylating, oxoacyl- and enoyl-reducing), EC 1.3.1.9, 2.3.1.86
   NADH + 2 H+ + (2E)-Decenoyl-[acp] → NAD + Decanoyl-ACP  (cytosol)
   Genes: B5T_RS11715
   KEGG R04961

24. Decanoyl-[acyl-carrier protein]:malonyl-CoA C-acyltransferase(decarboxylating, oxoacyl- and enoyl-reducing and thioester-hydrolysing), EC 1.3.1.10, 2.3.1.85
   NADPH + 2 H+ + (2E)-Decenoyl-[acp] → NADP + Decanoyl-ACP  (cytosol)
   Genes: B5T_RS16085
   KEGG R04962

25. Butyryl-[acyl-carrier protein]:malonyl-CoA C-acyltransferase(decarboxylating, oxoacyl- and enoyl-reducing), EC 1.3.1.9, 2.3.1.86
   NADH + 2 H+ + But-2-enoyl-[acyl-carrier protein] → NAD + Butyryl-ACP  (cytosol)
   Genes: B5T_RS11715
   KEGG R04429

26. rxn07579, EC 1.3.1.-, 1.3.1.9
   NADH + H+ + (2E)-Octadecenoyl-[acp] ⇌ NAD + Stearoyl-[acyl-carrier protein]  (cytosol)
   Genes: B5T_RS11715
   KEGG R07765

27. fatty-acid--CoA ligase (hexadecenoate), peroxisomal
   ATP + CoA + hexadecenoate → PPi + AMP + Hexadecenoyl-CoA  (cytosol)
   Genes: B5T_RS02580 and B5T_RS08130 and B5T_RS10055 and B5T_RS02750 and B5T_RS14960 and B5T_RS17365 and B5T_RS10700 and B5T_RS15475 and B5T_RS02350 and B5T_RS12225 and B5T_RS02405 and B5T_RS03305 and B5T_RS21020 and B5T_RS20395 and B5T_RS20895 and B5T_RS16715 and B5T_RS20890 and B5T_RS09250 and B5T_RS10120 and B5T_RS18885 and B5T_RS19575 and B5T_RS14065 and B5T_RS20420 and B5T_RS10710 and B5T_RS02065 and B5T_RS08800 and B5T_RS08525 and B5T_RS09955 and B5T_RS18285 and B5T_RS09935 and B5T_RS21840 and B5T_RS05675 and B5T_RS20170 and B5T_RS17470

28. Hexanoyl-[acyl-carrier protein]:oxoacyl- and enoyl-reducing and thioester-hydrolysing), EC 1.3.1.10, 1.3.1.39, 2.3.1.85
   NADPH + H+ + (2E)-Hexenoyl-[acp] → NADP + Hexanoyl-ACP  (cytosol)
   Genes: B5T_RS16085
   KEGG R04956

29. Octanoyl-[acyl-carrier protein]:malonyl-CoA C-acyltransferase(decarboxylating, oxoacyl- and enoyl-reducing), EC 1.3.1.9, 2.3.1.86
   NADH + H+ + (2E)-Octenoyl-[acp] → NAD + Octanoyl-ACP  (cytosol)
   Genes: B5T_RS11715
   KEGG R04958

30. Palmitate:CoA ligase (AMP-forming), EC 6.2.1.3
   ATP + CoA + Palmitate → PPi + AMP + H+ + Palmitoyl-CoA  (cytosol)
   Genes: B5T_RS02580 and B5T_RS08130 and B5T_RS10055 and B5T_RS02750 and B5T_RS14960 and B5T_RS17365 and B5T_RS10700 and B5T_RS15475 and B5T_RS02350 and B5T_RS12225 and B5T_RS02405 and B5T_RS20395 and B5T_RS21020 and B5T_RS03305 and B5T_RS20895 and B5T_RS16715 and B5T_RS20890 and B5T_RS09250 and B5T_RS10120 and B5T_RS18885 and B5T_RS19575 and B5T_RS14065 and B5T_RS20420 and B5T_RS10710 and B5T_RS02065 and B5T_RS08800 and B5T_RS08525 and B5T_RS09955 and B5T_RS18285 and B5T_RS09935 and B5T_RS21840 and B5T_RS05675 and B5T_RS20170 and B5T_RS17470
   KEGG R01280

31. Hexadecanoyl-[acyl-carrier protein:malonyl-CoA C-acyltransferase(decarboxylating, oxoacyl- and enoyl-reducing and thioester-hydrolysing), EC 1.3.1.10, 2.3.1.85
   NADPH + H+ + (2E)-Hexadecenoyl-[acp] → NADP + hexadecanoyl-acp  (cytosol)
   Genes: B5T_RS16085
   KEGG R04970

32. Dodecanoyl-[acyl-carrier protein]: malonyl-CoA C-acyltransferase(decarboxylating, oxoacyl- and enoyl-reducing and thioester-hydrolysing), EC 1.3.1.10, 1.3.1.39, 2.3.1.85
   NADPH + 2 H+ + (2E)-Dodecenoyl-[acp] → NADP + Dodecanoyl-ACP  (cytosol)
   Genes: B5T_RS16085
   KEGG R04725

33. Hexadecanoyl-[acyl-carrier protein]:malonyl-CoA C-acyltransferase(decarboxylating, oxoacyl- and enoyl-reducing), EC 1.3.1.9, 2.3.1.86
   NADH + H+ + (2E)-Hexadecenoyl-[acp] → NAD + hexadecanoyl-acp  (cytosol)
   Genes: B5T_RS11715
   KEGG R04969

34. Tetradecanoyl-[acyl-carrier protein]:malonyl-CoA C-acyltransferase(decarboxylating, oxoacyl- and enoyl-reducing), EC 1.3.1.9, 2.3.1.86
   NADH + 2 H+ + (2E)-Tetradecenoyl-[acp] → NAD + Myristoyl-ACP  (cytosol)
   Genes: B5T_RS11715
   KEGG R04966

35. Octanoyl-[acyl-carrier protein]:malonyl-CoA C-acyltransferase(decarboxylating, oxoacyl- and enoyl-reducing and thioester-hydrolysing), EC 1.3.1.10, 1.3.1.39, 2.3.1.85
   NADPH + H+ + (2E)-Octenoyl-[acp] → NADP + Octanoyl-ACP  (cytosol)
   Genes: B5T_RS16085
   KEGG R04959

36. Hexanoyl-[acyl-carrier protein]:malonyl-CoA C-acyltransferase(decarboxylating, oxoacyl- and enoyl-reducing), EC 1.3.1.9, 2.3.1.86
   NADH + H+ + (2E)-Hexenoyl-[acp] → NAD + Hexanoyl-ACP  (cytosol)
   Genes: B5T_RS11715
   KEGG R04955

Subsystem: Fatty acid biosynthesis